glycolate and glyoxylate degradation I in an organism or community that the file does not name
Subsystem of CFT073 (PaulineGHG/aucomana), a genome-scale metabolic model of an organism or community that the file does not name. It holds 4 reactions and 7 genes.

- D-glycerate + ATP → H+ + 2-phospho-D-glycerate + ADP in the cytosol. Glycerate kinase 2, encoded by (c3879) or (c0628).
- an oxidized unknown electron carrier + glycolate → a reduced unknown two electron carrier + glyoxylate in the cytosol. Glycolate oxidase subunit glcD, encoded by c3709.
- H+ + 2 glyoxylate → CO2 + tartronate semialdehyde in the cytosol. Glyoxylate carboligase, encoded by (c0622) or (c0528).
- D-glycerate + NAD+ ⇌ H+ + tartronate semialdehyde + NADH in the cytosol. 2-hydroxy-3-oxopropionate reductase, encoded by (c0624) or (c3880).